De Novo Triacylglycerol Biosynthesis TG(18:0/20:0/20:5(5Z,8Z,11Z,14Z,17Z)) (SMP0086102, PW087121)

Organism: Caenorhabditis elegans
Category: Metabolic

Reactions:
1. NADH + Dihydroxyacetone phosphate + Hydrogen Ion => NAD + Glycerol 3-phosphate; enzyme: Glycerol-3-phosphate dehydrogenase [NAD(+)], cytoplasmic (gpdh-2)
2. Stearoyl-CoA + Glycerol 3-phosphate => Coenzyme A + LPA(18:0/0:0); enzyme: Probable glycerol-3-phosphate acyltransferase, mitochondrial (acl-6)
3. Transport: LPA(18:0/0:0) [Mitochondrial Outer Membrane] => LPA(18:0/0:0) [Endoplasmic Reticulum Membrane]
4. Eicosanoyl-CoA + LPA(18:0/0:0) => Coenzyme A + PA(18:0/20:0); enzyme: Putative 1-acyl-sn-glycerol-3-phosphate acyltransferase acl-1 (acl-1)
5. PA(18:0/20:0) + Water => DG(18:0/20:0/0:0) + Phosphate; enzyme: LiPIN (Mammalian lipodystrophy associated) homolog (lpin-1)
6. Eicosapentaenoyl-CoA + DG(18:0/20:0/0:0) => Coenzyme A + TG(18:0/20:0/20:5(5Z,8Z,11Z,14Z,17Z)); enzyme: O-acyltransferase (mboa-2)

Linked pathways:
Glycolysis via Dihydroxyacetone phosphate

Proteins:
Probable glycerol-3-phosphate dehydrogenase 2 (gpdh-2, P34517); O-acyltransferase (mboa-2, Q9NCE1); LiPIN (Mammalian lipodystrophy associated) homolog (lpin-1, Q9XXT5); Putative 1-acyl-sn-glycerol-3-phosphate acyltransferase acl-1 (acl-1, Q93841); Probable glycerol-3-phosphate acyltransferase, mitochondrial (acl-6, Q22949)

Metabolites:
Coenzyme A; DG(18:0/20:0/0:0); Dihydroxyacetone phosphate; Eicosanoyl-CoA; Eicosapentaenoyl-CoA; Glycerol 3-phosphate; Hydrogen Ion; LPA(18:0/0:0); NAD; NADH; PA(18:0/20:0); Phosphate; Stearoyl-CoA; TG(18:0/20:0/20:5(5Z,8Z,11Z,14Z,17Z)); Water

Description:
A triglyceride (TG, triacylglycerol, TAG, or triacylglyceride) is an ester derived from glycerol and three fatty acids. Triglycerides are the main constituents of body fat in humans and other animals, as well as vegetable fat (Wikipedia). De novo biosynthesis of triglycerides is also known as the phosphatidic acid pathway. All membrane-localized enzymes are coloured dark green in the image. First, dihydroxyacetone phosphate (or glycerone phosphate) from glycolysis is used by the cytoplasmic enzyme glycerol-3-phosphate dehydrogenase [NAD(+)] to synthesize sn-glycerol 3-phosphate. Second, the mitochondrial outer membrane enzyme glycerol-3-phosphate acyltransferase esterifies an acyl-group to the sn-1 position of sn-glycerol 3-phosphate to form 1-acyl-sn-glycerol 3-phosphate (lysophosphatidic acid or LPA). The next three steps are localized to the endoplasmic reticulum membrane. The enzyme 1-acyl-sn-glycerol-3-phosphate acyltransferase converts LPA into phosphatidic acid (1,2-diacyl-sn-glycerol 3-phosphate) by esterifying an acyl-group to the sn-2 position of the glycerol backbone. Next, phosphatidate phosphatase catalyzes the conversion of phosphatidic acid into diacylglycerol. Last, the enzyme diacylglycerol O-acyltransferase synthesizes triacylglycerol from diacylglycerol and a fatty acyl-CoA.